A KEGG organism pathway
Organism: Picosynechococcus sp. PCC 11901 (Prokaryotes > Bacteria > Cyanobacteriota > Picosynechococcus)
The steps and any description are KEGG's general ones. This genome's genes are matched to them by orthology.
Only part of this genome's gene assignments is listed here.

[Reactions]
L-Glutamate => L-Glutamyl 5-phosphate. ATP + L-Glutamate <=> ADP + L-Glutamyl 5-phosphate (R00239, EC 2.7.2.11). Catalysed by glutamate 5-kinase: proB (FEK30_13360).

Name of this pathway: Carbapenem biosynthesis - Picosynechococcus sp. PCC 11901
KEGG pathway pip00332
Class: Metabolism > Biosynthesis of other secondary metabolites
